AGORA2 Acinetobacter baumannii AB TG19617: Sulfur metabolism
Organism: Acinetobacter baumannii AB TG19617
8 reactions and 11 genes.

1. Adenosine phosphosulfate reductase (Menaquinol) (APSRmq), EC 1.8.4.8
   Menaquinol 8 + Phosphoadenosine phosphosulfate → 2 H+ + Menaquinone 8 + adenosine 3,5-bismonophosphate(4-) + Sulfite  (cytosol)
   Genes: 1221273.3.3253_12.peg

2. AMP,sulfite:(FAD) oxidoreductase (AMPSO3OX), EC 1.8.99.2
   AMP + FAD + 2 H+ + Sulfite ⇌ 5-adenylyl sulfate(2-) + FADH2  (cytosol)
   Genes: B770_RS0101310 and B770_RS0101315

3. sulfite reductase (NADPH2) (SULRi), EC 1.8.1.2
   5 H+ + 3 NADPH + Sulfite → 3 H2O + Hydrogen sulfide + 3 NADP+  (cytosol)
   Genes: 1221273.3.3325_14.peg

4. Sulfate adenyltransferase (SADT2), EC 2.7.7.4
   ATP + GTP + H2O + sulfate → 5-adenylyl sulfate(2-) + GDP + phosphate + Diphosphate  (cytosol)
   Genes: B770_RS0118065 and B770_RS0118060

5. Taurine dioxygenase (TAUDO), EC 1.14.11.17
   2-Oxoglutarate + O2 + Taurine → Aminoacetaldehyde + CO2 + H+ + Sulfite + Succinate  (cytosol)
   Genes: B770_RS0105870

6. FMN-dependent monooxygenase taurine (TFMO2)
   Reduced FMN + O2 + Taurine → Aminoacetaldehyde + FMN + H2O + H+ + Sulfite  (cytosol)
   Genes: B770_RS0113055

7. AMP,sulfite:thioredoxin-disulfide oxidoreductase(adenosine-5-phosphosulfate-forming) (PAAMOR), EC 1.8.4.10
   H2O + Phosphoadenosine phosphosulfate + Reduced thioredoxin → AMP + 2 H+ + phosphate + Sulfite + Oxidized thioredoxin  (cytosol)
   Genes: B770_RS0116730 and B770_RS0116730

8. Thioredoxin reductase (EC 1.8.1.9) (TRDRr)
   H+ + NADPH + Oxidized thioredoxin ⇌ NADP+ + Reduced thioredoxin  (cytosol)
   Genes: B770_RS0118890 or B770_RS0111350